Cardiolipin Biosynthesis CL(18:2(9Z,12Z)/16:0/18:2(9Z,11Z)/20:4(5Z,8Z,11Z,14Z)) (SMP0216900)

Organism: Homo sapiens
Category: Metabolite Pathway / Metabolic

Summary
Cardiolipin (CL) is an important component of the inner mitochondrial membrane where it constitutes about 20% of the total lipid composition. It is essential for the optimal function of numerous enzymes that are involved in mitochondrial energy metabolism (Wikipedia). Cardiolipin biosynthesis occurs mainly in the mitochondria, but there also exists an alternative synthesis route for CDP-diacylglycerol that takes place in the endoplasmic reticulum. This second route may supplement this pathway. All membrane-localized enzymes are coloured dark green in the image. First, dihydroxyacetone phosphate (or glycerone phosphate) from glycolysis is used by the cytosolic enzyme glycerol-3-phosphate dehydrogenase [NAD(+)] to synthesize sn-glycerol 3-phosphate. Second, the mitochondrial outer membrane enzyme glycerol-3-phosphate acyltransferase esterifies an acyl-group to the sn-1 position of sn-glycerol 3-phosphate to form 1-acyl-sn-glycerol 3-phosphate (lysophosphatidic acid or LPA). Third, the enzyme 1-acyl-sn-glycerol-3-phosphate acyltransferase converts LPA into phosphatidic acid (PA or 1,2-diacyl-sn-glycerol 3-phosphate) by esterifying an acyl-group to the sn-2 position of the glycerol backbone. PA is then transferred to the inner mitochondrial membrane to continue cardiolipin synthesis. Fourth, magnesium-dependent phosphatidate cytidylyltransferase catalyzes the conversion of PA into CDP-diacylglycerol. Fifth, CDP-diacylglycerol--glycerol-3-phosphate 3-phosphatidyltransferase synthesizes phosphatidylglycerophosphate (PGP). Sixth, phosphatidylglycerophosphatase and protein-tyrosine phosphatase dephosphorylates PGP to form phosphatidylglycerol (PG). Last, cardiolipin synthase catalyzes the synthesis of cardiolipin by transferring a phosphatidyl group from a second CDP-diacylglycerol to PG. It requires a divalent metal cation cofactor.

References
PMID 16678169, PMID 21173190, PMID 22409430, PMID 18238778, PMID 16460752, PMID 24549054, PMID 7772607, PMID 14702039, PMID 17974005